One subsystem of BiGGr 562_46728, a genome-scale metabolic model of Escherichia coli (genome 562.46728): 24 reactions and 24 genes.
The model file names no subsystems; reactions are grouped by the subsystem or pathway that their identifiers have in BiGG, VMH, KEGG or MetaCyc, so a group may be only a fragment of its pathway.

- D-erythrose 4-phosphate(2-) + H2O + phosphonatoenolpyruvate => 7-phospho-2-dehydro-3-deoxy-D-arabino-heptonate + phosphate in the cytosol. 3-deoxy-D-arabino-heptulosonate 7-phosphate synthetase (EC 2.5.1.54), encoded by OHIPCCOO_01238 or OHIPCCOO_03799 or OHIPCCOO_02379.
- 7-phospho-2-dehydro-3-deoxy-D-arabino-heptonate => 3-dehydroquinate + phosphate in the cytosol. 3-dehydroquinate synthase (EC 4.2.3.4), encoded by OHIPCCOO_00450.
- 3-dehydroquinate => 3-dehydroshikimate + H2O in the cytosol. 3-dehydroquinate dehydratase, irreversible (EC 4.2.1.10), encoded by OHIPCCOO_02391.
- 3-dehydroshikimate + hydron + NADPH(4-) <=> NADP(3-) + shikimate in the cytosol. shikimate dehydrogenase (EC 1.1.1.25, 1.1.1.282), encoded by OHIPCCOO_00538 or OHIPCCOO_02392.
- NADP(3-) + (-)-quinic acid => 3-dehydroquinate + 2 hydron + NADPH(4-) in the cytosol. Quinate dehydrogenase (NADP), encoded by OHIPCCOO_02392.
- 1-(2-carboxylatophenylamino)-1-deoxy-D-ribulose 5-phosphate(3-) + hydron => (1S,2R)-1-C-(indol-3-yl)glycerol 3-phosphate(2-) + CO2 + H2O in the cytosol. indole-3-glycerol-phosphate synthase (EC 4.1.1.48), encoded by OHIPCCOO_02906.
- (1S,2R)-1-C-(indol-3-yl)glycerol 3-phosphate(2-) => glyceraldehyde 3-phosphate(2-) + 3H-indole in the cytosol. tryptophan synthase (indoleglycerol phosphate) (EC 4.1.2.8, 4.2.1.20), encoded by OHIPCCOO_02908 and OHIPCCOO_02907.
- H2O + L-tryptophan zwitterion <=> 3H-indole + ammonium + pyruvate in the cytosol. Tryptophanase (L-tryptophan) (EC 4.1.99.1), encoded by OHIPCCOO_00036.
- 3H-indole + L-serine => H2O + L-tryptophan zwitterion in the cytosol. tryptophan synthase (indole) (EC 4.2.1.122, 4.2.1.20), encoded by OHIPCCOO_02908 and OHIPCCOO_02907.
- (1S,2R)-1-C-(indol-3-yl)glycerol 3-phosphate(2-) + L-serine => glyceraldehyde 3-phosphate(2-) + H2O + L-tryptophan zwitterion in the cytosol. tryptophan synthase (indoleglycerol phosphate) (EC 4.2.1.20), encoded by OHIPCCOO_02908 and OHIPCCOO_02907.
- hydron + prephenate(2-) => CO2 + H2O + keto-phenylpyruvate in the cytosol. prephenate dehydratase (EC 4.2.1.51, 4.2.1.91), encoded by OHIPCCOO_01240.
- 2-oxoglutarate(2-) + L-phenylalanine zwitterion <=> L-glutamate(1-) + keto-phenylpyruvate in the cytosol. phenylalanine transaminase (EC 2.6.1.1, 2.6.1.5, 2.6.1.57), encoded by OHIPCCOO_05015 or OHIPCCOO_03572 or OHIPCCOO_05338.
- 2-oxoglutarate(2-) + L-tyrosine <=> 3-(4-hydroxyphenyl)pyruvate + L-glutamate(1-) in the cytosol. tyrosine transaminase (EC 2.6.1.1, 2.6.1.5, 2.6.1.57), encoded by OHIPCCOO_05015 or OHIPCCOO_03572 or OHIPCCOO_05338.
- ATP(4-) + shikimate => ADP(3-) + hydron + 3-phosphonatoshikimate(3-) in the cytosol. shikimate kinase (EC 2.7.1.71), encoded by OHIPCCOO_00449 or OHIPCCOO_04157.
- phosphonatoenolpyruvate + 3-phosphonatoshikimate(3-) <=> 5-O-(1-carboxylatovinyl)-3-phosphonatoshikimate + phosphate in the cytosol. 3-phosphoshikimate 1-carboxyvinyltransferase (EC 2.5.1.19), encoded by OHIPCCOO_03592.
- 5-O-(1-carboxylatovinyl)-3-phosphonatoshikimate => chorismate(2-) + phosphate in the cytosol. chorismate synthase (EC 4.2.3.5), encoded by OHIPCCOO_01504.
- chorismate(2-) + L-glutamine => anthranilate + L-glutamate(1-) + hydron + pyruvate in the cytosol. anthranilate synthase (EC 4.1.3.27), encoded by OHIPCCOO_02905 and OHIPCCOO_02904.
- anthranilate + 5-O-phosphonato-alpha-D-ribofuranosyl diphosphate(5-) => diphosphate(3-) + N-(5-phosphonato-beta-D-ribosyl)anthranilate in the cytosol. anthranilate phosphoribosyltransferase (EC 2.4.2.18), encoded by OHIPCCOO_02905.
- N-(5-phosphonato-beta-D-ribosyl)anthranilate => 1-(2-carboxylatophenylamino)-1-deoxy-D-ribulose 5-phosphate(3-) in the cytosol. phosphoribosylanthranilate isomerase (irreversible) (EC 5.3.1.24), encoded by OHIPCCOO_02906.
- acetyl-CoA(4-) + anthranilate => N-acetylanthranilate + coenzyme A(4-) in the cytosol. acetyl-CoA:anthranilate acetyltransferase, encoded by OHIPCCOO_02735.
- chorismate(2-) => prephenate(2-) in the cytosol. chorismate mutase (EC 5.4.99.5), encoded by OHIPCCOO_01240 or OHIPCCOO_01239.
- NAD(1-) + prephenate(2-) => 3-(4-hydroxyphenyl)pyruvate + CO2 + NADH(2-) in the cytosol. prephenate dehydrogenase (EC 1.3.1.12), encoded by OHIPCCOO_01239.
- H2O + O(4)-phosphonatotyrosine(2-) => phosphate + L-tyrosine in the periplasm. phospho-L-tyrosine phosphatase (periplasmic), encoded by OHIPCCOO_05013.
- NAD(1-) + (-)-quinic acid => 3-dehydroquinate + 2 hydron + NADH(2-) in the cytosol. Quinate dehydrogenase (EC 1.1.1.24, 1.1.1.282), encoded by OHIPCCOO_02392.

Subsystem: Tyrosine, Tryptophan, and Phenylalanine Metabolism